One subsystem of model_Tgondii (BioSystemsUM/merlinv4_paper), a genome-scale metabolic model of Toxoplasma gondii ME49: 700 reactions and 485 genes (part 2 of 4).

157. 3-Sulfino-L-alanine + 2-Oxoglutarate <=> 3-Sulfinylpyruvate + L-Glutamate, EC 2.6.1.1
   3-Sulfino-L-alanine + 2-Oxoglutarate <=> 3-Sulfinylpyruvate + L-Glutamate  (inside)
   Genes: TGME49_314295 or TGME49_248600

158. tRNA(Glu) + L-Glutamate + ATP <=> L-Glutamyl-tRNA(Glu) + Diphosphate + AMP, EC 6.1.1.17, 6.1.1.24
   L-Glutamate + ATP + tRNA(Glu) <=> Diphosphate + L-Glutamyl-tRNA(Glu) + AMP  (inside)
   Genes: TGME49_263870 or TGME49_241870

159. L-Aspartate + 2-Oxoglutarate <=> Oxaloacetate + L-Glutamate, EC 2.6.1.1
   L-Aspartate + 2-Oxoglutarate <=> L-Glutamate + Oxaloacetate  (inside)
   Genes: TGME49_314295 or TGME49_248600

160. Glycine + 2-Oxoglutarate <=> Glyoxylate + L-Glutamate, EC 2.6.1.44, 2.6.1.4
   Glycine + 2-Oxoglutarate <=> L-Glutamate + Glyoxylate  (inside)
   Genes: TGME49_264030

161. L-Ornithine + 2-Oxoglutarate <=> L-Glutamate 5-semialdehyde + L-Glutamate, EC 2.6.1.13
   L-Ornithine + 2-Oxoglutarate <=> L-Glutamate + L-Glutamate 5-semialdehyde  (inside)
   Genes: TGME49_269110

162. ATP + L-Aspartate + L-Glutamine + H2O <=> AMP + Diphosphate + L-Asparagine + L-Glutamate, EC 6.3.5.4
   L-Aspartate + H2O + ATP + L-Glutamine <=> Diphosphate + L-Asparagine + L-Glutamate + AMP  (inside)
   Genes: TGME49_253430

163. L-Leucine + 2-Oxoglutarate <=> 4-Methyl-2-oxopentanoate + L-Glutamate, EC 2.6.1.42, 2.6.1.67, 2.6.1.6
   L-Leucine + 2-Oxoglutarate <=> L-Glutamate + 4-Methyl-2-oxopentanoate  (inside)
   Genes: TGME49_297850

164. L-Glutamine + H2O <=> L-Glutamate + Ammonia, EC 4.3.3.6, 6.3.5.13, 1.4.1.14, 1.4.1.13, 3.5.1.2, 4.3.2.10, 6.3.4.2, 1.4.7.1, 3.5.1.38, 6.3.5.2, 6.3.5.5, 6.3.5.4
   H2O + L-Glutamine <=> L-Glutamate + Ammonia  (inside)
   Genes: TGME49_230450 or TGME49_237140 or TGME49_281490 or TGME49_299210 or TGME49_253430 or TGME49_281490

165. L-Phenylalanine + 2-Oxoglutarate <=> Phenylpyruvate + L-Glutamate, EC 2.6.1.57, 2.6.1.5, 2.6.1.1, 2.6.1.9
   2-Oxoglutarate + L-Phenylalanine <=> L-Glutamate + Phenylpyruvate  (inside)
   Genes: TGME49_248600 or TGME49_310680 or TGME49_314295

166. ATP + Deamino-NAD+ + L-Glutamine + H2O <=> AMP + Diphosphate + NAD+ + L-Glutamate, EC 6.3.5.1
   H2O + ATP + Deamino-NAD+ + L-Glutamine <=> Diphosphate + L-Glutamate + AMP + NAD+  (inside)
   Genes: TGME49_269800

167. L-Alanine + 2-Oxoglutarate <=> Pyruvate + L-Glutamate, EC 2.6.1.2
   L-Alanine + 2-Oxoglutarate <=> L-Glutamate + Pyruvate  (inside)
   Genes: TGME49_264030

168. Pyruvate + D-Glyceraldehyde 3-phosphate <=> 1-Deoxy-D-xylulose 5-phosphate + CO2, EC 2.2.1.7
   Pyruvate + D-Glyceraldehyde 3-phosphate <=> 1-Deoxy-D-xylulose 5-phosphate + CO2  (inside)
   Genes: TGME49_208820

169. 2-C-Methyl-D-erythritol 4-phosphate + NADP+ <=> 1-Deoxy-D-xylulose 5-phosphate + NADPH + H+, EC 1.1.1.267
   2-C-Methyl-D-erythritol 4-phosphate + NADP+ <=> H+ + NADPH + 1-Deoxy-D-xylulose 5-phosphate  (inside)
   Genes: TGME49_214850

170. Pyruvate + CoA + NAD+ <=> Acetyl-CoA + CO2 + NADH + H+, EC 1.2.4.1, 2.3.1.12, 1.8.1.4
   NAD+ + Pyruvate + CoA <=> H+ + NADH + CO2 + Acetyl-CoA  (inside)
   Genes: PDHE1A [TGME49_245670] or PDHE1B [TGME49_272290] or TGME49_201900 or PDHE2 [TGME49_206610] or PDHE3II [TGME49_206470] or PDHE3I [TGME49_305980]

171. (+)-7-Isojasmonic acid CoA + Acetyl-CoA <=> CoA + 3-Oxo-OPC4-CoA, EC 2.3.1.16
   (+)-7-Isojasmonic acid CoA + Acetyl-CoA <=> 3-Oxo-OPC4-CoA + CoA  (inside)
   Genes: TGME49_273740

172. ATP + Acetyl-CoA + HCO3- <=> ADP + Orthophosphate + Malonyl-CoA, EC 6.4.1.2
   ATP + HCO3- + Acetyl-CoA <=> ADP + Malonyl-CoA + Orthophosphate  (inside)
   Genes: ACC2 [TGME49_218560] or ACC1 [TGME49_221320]

173. 6 (S)-Methylmalonyl-CoA + Malonyl-CoA + 5 NADPH + 5 H+ <=> Narbonolide + 7 CoA + 7 CO2 + 5 NADP+ + 2 H2O, EC 2.3.1.240
   5 H+ + Malonyl-CoA + 5 NADPH + 6 (S)-Methylmalonyl-CoA <=> 2 H2O + 5 NADP+ + Narbonolide + 7 CO2 + 7 CoA  (inside)
   Genes: TGME49_294820 or TGME49_204560

174. 5 (S)-Methylmalonyl-CoA + Malonyl-CoA + 5 NADPH + 5 H+ <=> 10-Deoxymethynolide + 6 CoA + 6 CO2 + 5 NADP+ + 2 H2O, EC 2.3.1.239
   5 H+ + Malonyl-CoA + 5 NADPH + 5 (S)-Methylmalonyl-CoA <=> 2 H2O + 5 NADP+ + 10-Deoxymethynolide + 6 CO2 + 6 CoA  (inside)
   Genes: TGME49_294820 or TGME49_204560

175. Very-long-chain acyl-CoA + Malonyl-CoA <=> Very-long-chain 3-oxoacyl-CoA + CO2 + CoA, EC 2.3.1.199
   Very-long-chain acyl-CoA + Malonyl-CoA <=> Very-long-chain 3-oxoacyl-CoA + CO2 + CoA  (inside)
   Genes: TGME49_242380 or TGME49_253880 or TGME49_205350 or TGME49_300160

176. Octanoyl-CoA + Acetyl-CoA <=> CoA + 3-Oxodecanoyl-CoA, EC 2.3.1.16
   Octanoyl-CoA + Acetyl-CoA <=> 3-Oxodecanoyl-CoA + CoA  (inside)
   Genes: TGME49_273740

177. ATP + Acetate + CoA <=> AMP + Diphosphate + Acetyl-CoA, EC 6.2.1.1
   Acetate + ATP + CoA <=> Diphosphate + AMP + Acetyl-CoA  (inside)
   Genes: TGME49_232580 or TGME49_266640

178. Acetyl-CoA + H2O <=> CoA + Acetate, EC 3.1.2.1
   H2O + Acetyl-CoA <=> Acetate + CoA  (inside)
   Genes: TGME49_231000

179. ATP + Acetate <=> Diphosphate + Acetyl adenylate, EC 6.2.1.1
   Acetate + ATP <=> Diphosphate + Acetyl adenylate  (inside)
   Genes: TGME49_266640 or TGME49_232580

180. Acetyl adenylate + CoA <=> AMP + Acetyl-CoA, EC 6.2.1.1
   Acetyl adenylate + CoA <=> AMP + Acetyl-CoA  (inside)
   Genes: TGME49_232580 or TGME49_266640

181. Lauroyl-CoA + Acetyl-CoA <=> CoA + 3-Oxotetradecanoyl-CoA, EC 2.3.1.16
   Lauroyl-CoA + Acetyl-CoA <=> 3-Oxotetradecanoyl-CoA + CoA  (inside)
   Genes: TGME49_273740

182. Tetradecanoyl-CoA + Acetyl-CoA <=> CoA + 3-Oxopalmitoyl-CoA, EC 2.3.1.155, 2.3.1.16
   Tetradecanoyl-CoA + Acetyl-CoA <=> 3-Oxopalmitoyl-CoA + CoA  (inside)
   Genes: TGME49_273740

183. (4Z,7Z,10Z,13Z,16Z)-Docosapentaenoyl-CoA + Acetyl-CoA <=> CoA + (6Z,9Z,12Z,15Z,18Z)-3-Oxotetracosapentaenoyl-CoA, EC 2.3.1.176, 2.3.1.16
   (4Z,7Z,10Z,13Z,16Z)-Docosapentaenoyl-CoA + Acetyl-CoA <=> (6Z,9Z,12Z,15Z,18Z)-3-Oxotetracosapentaenoyl-CoA + CoA  (inside)
   Genes: TGME49_273740

184. (4Z,7Z,10Z,13Z,16Z,19Z)-Docosahexaenoyl-CoA + Acetyl-CoA <=> CoA + (6Z,9Z,12Z,15Z,18Z,21Z)-3-Oxotetracosahexaenoyl-CoA, EC 2.3.1.176, 2.3.1.16
   (4Z,7Z,10Z,13Z,16Z,19Z)-Docosahexaenoyl-CoA + Acetyl-CoA <=> (6Z,9Z,12Z,15Z,18Z,21Z)-3-Oxotetracosahexaenoyl-CoA + CoA  (inside)
   Genes: TGME49_273740

185. 3-Oxopropanoate + CoA + NADP+ <=> Acetyl-CoA + CO2 + NADPH + H+, EC 1.2.1.18
   NADP+ + 3-Oxopropanoate + CoA <=> H+ + NADPH + CO2 + Acetyl-CoA  (inside)
   Genes: TGME49_311370

186. OPC4-CoA + Acetyl-CoA <=> CoA + 3-Oxo-OPC6-CoA, EC 2.3.1.16
   OPC4-CoA + Acetyl-CoA <=> CoA + 3-Oxo-OPC6-CoA  (inside)
   Genes: TGME49_273740

187. 3-Oxopropanoate + CoA + NAD+ <=> Acetyl-CoA + CO2 + NADH + H+, EC 1.2.1.27, 1.2.1.18
   NAD+ + 3-Oxopropanoate + CoA <=> H+ + NADH + CO2 + Acetyl-CoA  (inside)
   Genes: TGME49_311370 or TGME49_311370 or TGME49_311375

188. Decanoyl-CoA + Acetyl-CoA <=> CoA + 3-Oxododecanoyl-CoA, EC 2.3.1.16
   Decanoyl-CoA + Acetyl-CoA <=> CoA + 3-Oxododecanoyl-CoA  (inside)
   Genes: TGME49_273740

189. Propanoyl-CoA + Acetyl-CoA <=> CoA + 2-Methylacetoacetyl-CoA, EC 2.3.1.9, 2.3.1.16
   Propanoyl-CoA + Acetyl-CoA <=> 2-Methylacetoacetyl-CoA + CoA  (inside)
   Genes: TGME49_273740 or TGME49_301120 or TGME49_273740

190. Acetyl-CoA + Malonyl-[acyl-carrier protein] <=> Acetoacetyl-[acp] + CoA + CO2, EC 2.3.1.180
   Malonyl-[acyl-carrier protein] + Acetyl-CoA <=> Acetoacetyl-[acp] + CO2 + CoA  (inside)
   Genes: TGME49_231890

191. (3R)-3-Hydroxybutanoyl-[acyl-carrier protein] + NADP+ <=> Acetoacetyl-[acp] + NADPH + H+, EC 1.1.1.100, 2.3.1.86, 2.3.1.85
   NADP+ + (3R)-3-Hydroxybutanoyl-[acyl-carrier protein] <=> Acetoacetyl-[acp] + H+ + NADPH  (inside)
   Genes: TGME49_217740

192. OPC6-CoA + Acetyl-CoA <=> CoA + 3-Oxo-OPC8-CoA, EC 2.3.1.16
   OPC6-CoA + Acetyl-CoA <=> 3-Oxo-OPC8-CoA + CoA  (inside)
   Genes: TGME49_273740

193. 3-Oxopimeloyl-CoA + CoA <=> Glutaryl-CoA + Acetyl-CoA, EC 2.3.1.16
   3-Oxopimeloyl-CoA + CoA <=> Glutaryl-CoA + Acetyl-CoA  (inside)
   Genes: TGME49_273740

194. 2 Acetyl-CoA <=> CoA + Acetoacetyl-CoA, EC 2.3.1.9, 2.3.1.16
   2 Acetyl-CoA <=> Acetoacetyl-CoA + CoA  (inside)
   Genes: TGME49_273740 or TGME49_301120

195. ATP + Acetoacetate + CoA <=> AMP + Diphosphate + Acetoacetyl-CoA, EC 6.2.1.16
   Acetoacetate + ATP + CoA <=> Diphosphate + AMP + Acetoacetyl-CoA  (inside)
   Genes: TGME49_219230

196. (S)-3-Hydroxybutanoyl-CoA + NADP+ <=> Acetoacetyl-CoA + NADPH + H+, EC 1.1.1.157
   NADP+ + (S)-3-Hydroxybutanoyl-CoA <=> H+ + Acetoacetyl-CoA + NADPH  (inside)
   Genes: TGME49_232090

197. (S)-3-Hydroxy-3-methylglutaryl-CoA <=> Acetyl-CoA + Acetoacetate, EC 4.1.3.4
   (S)-3-Hydroxy-3-methylglutaryl-CoA <=> Acetoacetate + Acetyl-CoA  (inside)
   Genes: TGME49_204460

198. ATP + Citrate + CoA <=> ADP + Orthophosphate + Acetyl-CoA + Oxaloacetate, EC 2.3.3.8
   ATP + Citrate + CoA <=> ADP + Orthophosphate + Oxaloacetate + Acetyl-CoA  (inside)
   Genes: TGME49_223840

199. Hexanoyl-CoA + Acetyl-CoA <=> CoA + 3-Oxooctanoyl-CoA, EC 2.3.1.16
   Hexanoyl-CoA + Acetyl-CoA <=> 3-Oxooctanoyl-CoA + CoA  (inside)
   Genes: TGME49_273740

200. Acetyl-CoA + Butanoyl-CoA <=> CoA + 3-Oxohexanoyl-CoA, EC 2.3.1.9, 2.3.1.16
   Butanoyl-CoA + Acetyl-CoA <=> 3-Oxohexanoyl-CoA + CoA  (inside)
   Genes: TGME49_273740

201. (S)-Malate + NAD+ <=> Oxaloacetate + NADH + H+, EC 1.1.1.37, 1.1.1.299
   NAD+ + (S)-Malate <=> H+ + NADH + Oxaloacetate  (inside)
   Genes: LDH2 [TGME49_291040] or MDH [TGME49_318430] or LDH1 [TGME49_232350]

202. 2-Methylcitrate + CoA <=> Propanoyl-CoA + Oxaloacetate + H2O, EC 2.3.3.5
   2-Methylcitrate + CoA <=> H2O + Propanoyl-CoA + Oxaloacetate  (inside)
   Genes: TGME49_263130

203. ATP + Pyruvate + HCO3- <=> ADP + Orthophosphate + Oxaloacetate, EC 6.4.1.1
   ATP + Pyruvate + HCO3- <=> ADP + Orthophosphate + Oxaloacetate  (inside)
   Genes: TGME49_284190

204. 2-Oxosuccinamate + H2O <=> Oxaloacetate + Ammonia, EC 3.5.1.3
   H2O + 2-Oxosuccinamate <=> Ammonia + Oxaloacetate  (inside)
   Genes: TGME49_265860

205. L-Aspartate + H2O + Oxygen <=> Oxaloacetate + Ammonia + Hydrogen peroxide, EC 1.4.3.2, 1.4.3.16
   L-Aspartate + H2O + Oxygen <=> Ammonia + Oxaloacetate + Hydrogen peroxide  (inside)
   Genes: TGME49_294898

206. Propanoyl-CoA + Oxygen <=> Propenoyl-CoA + Hydrogen peroxide, EC 1.3.3.6
   Oxygen + Propanoyl-CoA <=> Propenoyl-CoA + Hydrogen peroxide  (inside)
   Genes: TGME49_247500 or TGME49_315480

207. 3-Hydroxypropionyl-CoA <=> Propenoyl-CoA + H2O, EC 4.2.1.116, 4.2.1.17
   3-Hydroxypropionyl-CoA <=> H2O + Propenoyl-CoA  (inside)
   Genes: TGME49_317705

208. (S)-Methylmalonate semialdehyde + CoA + NAD+ <=> Propanoyl-CoA + CO2 + NADH + H+, EC 1.2.1.27
   NAD+ + (S)-Methylmalonate semialdehyde + CoA <=> H+ + Propanoyl-CoA + NADH + CO2  (inside)
   Genes: TGME49_311375 or TGME49_311370

209. ATP + Propanoate + CoA <=> AMP + Diphosphate + Propanoyl-CoA, EC 6.2.1.1, 6.2.1.17
   ATP + Propanoate + CoA <=> Diphosphate + AMP + Propanoyl-CoA  (inside)
   Genes: TGME49_232580 or TGME49_232580 or TGME49_266640

210. Propanoyl-CoA + 6 (S)-Methylmalonyl-CoA + 6 NADPH + 6 H+ <=> 6-Deoxyerythronolide B + 7 CoA + 6 CO2 + H2O + 6 NADP+, EC 2.3.1.94
   6 H+ + 6 NADPH + Propanoyl-CoA + 6 (S)-Methylmalonyl-CoA <=> H2O + 6-Deoxyerythronolide B + 6 NADP+ + 6 CO2 + 7 CoA  (inside)
   Genes: TGME49_326200

211. Glutaryl-CoA + Electron-transferring flavoprotein <=> Crotonoyl-CoA + Reduced electron-transferring flavoprotein + CO2, EC 1.3.8.6
   Electron-transferring flavoprotein + Glutaryl-CoA <=> Crotonoyl-CoA + Reduced electron-transferring flavoprotein + CO2  (inside)
   Genes: TGME49_231900

212. Glutaconyl-1-CoA <=> Crotonoyl-CoA + CO2, EC 1.3.8.6, 7.2.4.5
   Glutaconyl-1-CoA <=> Crotonoyl-CoA + CO2  (inside)
   Genes: TGME49_231900

213. (S)-3-Hydroxybutanoyl-CoA <=> Crotonoyl-CoA + H2O, EC 4.2.1.17
   (S)-3-Hydroxybutanoyl-CoA <=> H2O + Crotonoyl-CoA  (inside)
   Genes: TGME49_242390 or TGME49_317705

214. Butanoyl-CoA + FAD <=> FADH2 + Crotonoyl-CoA, EC 1.3.8.1, 1.3.8.7, 1.3.3.6
   Butanoyl-CoA + FAD <=> Crotonoyl-CoA + FADH2  (inside)
   Genes: TGME49_315480 or TGME49_247500

215. 2-Oxoadipate + CoA + NAD+ <=> Glutaryl-CoA + CO2 + NADH + H+, EC 1.2.4.2, 2.3.1.61, 1.8.1.4
   NAD+ + 2-Oxoadipate + CoA <=> H+ + NADH + Glutaryl-CoA + CO2  (inside)
   Genes: PDHE3II [TGME49_206470] or PDHE3I [TGME49_305980]

216. Acetyl phosphate + H2O <=> Acetate + Orthophosphate, EC 3.6.1.7
   H2O + Acetyl phosphate <=> Acetate + Orthophosphate  (inside)
   Genes: TGME49_258940

217. 7-O-Acetylsalutaridinol <=> Thebaine + Acetate, EC 4.2.99.24
   7-O-Acetylsalutaridinol <=> Acetate + Thebaine  (inside)

218. Acetaldehyde + NAD+ + H2O <=> Acetate + NADH + H+, EC 1.2.1.5, 1.2.1.3
   H2O + Acetaldehyde + NAD+ <=> H+ + Acetate + NADH  (inside)
   Genes: TGME49_264000 or TGME49_288450

219. O-Acetyl-L-serine + Hydrogen sulfide <=> L-Cysteine + Acetate, EC 2.5.1.65, 2.5.1.47
   Hydrogen sulfide + O-Acetyl-L-serine <=> Acetate + L-Cysteine  (inside)
   Genes: TGME49_259180 or TGME49_312930 or TGME49_278910

220. L-Serine + Hydrogen sulfide <=> L-Cysteine + H2O, EC 4.2.1.22
   Hydrogen sulfide + L-Serine <=> H2O + L-Cysteine  (inside)
   Genes: TGME49_325200 or TGME49_259180

221. CTP + D-4'-Phosphopantothenate + L-Cysteine <=> CMP + Diphosphate + (R)-4'-Phosphopantothenoyl-L-cysteine, EC 6.3.2.5
   D-4'-Phosphopantothenate + L-Cysteine + CTP <=> Diphosphate + CMP + (R)-4'-Phosphopantothenoyl-L-cysteine  (inside)
   Genes: TGME49_318600

222. (R)-4'-Phosphopantothenoyl-L-cysteine <=> Pantetheine 4'-phosphate + CO2, EC 4.1.1.36
   (R)-4'-Phosphopantothenoyl-L-cysteine <=> Pantetheine 4'-phosphate + CO2  (inside)
   Genes: TGME49_242880

223. Dephospho-CoA + H2O <=> Pantetheine 4'-phosphate + AMP, EC 3.6.1.9
   H2O + Dephospho-CoA <=> Pantetheine 4'-phosphate + AMP  (inside)
   Genes: TGME49_225810 or TGME49_202300

224. L-Cysteine + 2-Oxoglutarate <=> Mercaptopyruvate + Glutamate, EC 2.6.1.1
   L-Cysteine + 2-Oxoglutarate <=> Mercaptopyruvate + Glutamate  (inside)
   Genes: TGME49_314295 or TGME49_248600

225. Mercaptopyruvate + Thioredoxin <=> Hydrogen sulfide + Pyruvate + Thioredoxin disulfide, EC 2.8.1.2
   Mercaptopyruvate + Thioredoxin <=> Hydrogen sulfide + Pyruvate + Thioredoxin disulfide  (inside)
   Genes: TGME49_305910

226. Se-Methyl-L-selenocysteine + H2O <=> Pyruvate + Ammonia + Methaneselenol, EC 4.4.1.13, 4.4.1.1
   H2O + Se-Methyl-L-selenocysteine <=> Ammonia + Pyruvate + Methaneselenol  (inside)
   Genes: TGME49_312930

227. L-Cystine + H2O <=> Pyruvate + Ammonia + Thiocysteine, EC 4.4.1.13, 4.4.1.35, 4.4.1.1
   H2O + L-Cystine <=> Thiocysteine + Ammonia + Pyruvate  (inside)
   Genes: TGME49_312930

228. L-Alanine + 2-Oxobutanoate <=> Pyruvate + (S)-2-Aminobutanoate, EC 2.6.1.44
   2-Oxobutanoate + L-Alanine <=> Pyruvate + (S)-2-Aminobutanoate  (inside)
   Genes: TGME49_239530 or TGME49_264030

229. L-Aspartate 4-semialdehyde + Pyruvate <=> (2S,4S)-4-Hydroxy-2,3,4,5-tetrahydrodipicolinate + H2O, EC 4.3.3.7
   L-Aspartate 4-semialdehyde + Pyruvate <=> H2O + (2S,4S)-4-Hydroxy-2,3,4,5-tetrahydrodipicolinate  (inside)
   Genes: TGME49_242300

230. 2,3,4,5-Tetrahydrodipicolinate + NADP+ + H2O <=> (2S,4S)-4-Hydroxy-2,3,4,5-tetrahydrodipicolinate + NADPH + H+, EC 1.17.1.8
   H2O + 2,3,4,5-Tetrahydrodipicolinate + NADP+ <=> H+ + NADPH + (2S,4S)-4-Hydroxy-2,3,4,5-tetrahydrodipicolinate  (inside)
   Genes: TGME49_243680

231. 2,3,4,5-Tetrahydrodipicolinate + NAD+ + H2O <=> (2S,4S)-4-Hydroxy-2,3,4,5-tetrahydrodipicolinate + NADH + H+, EC 1.17.1.8
   H2O + 2,3,4,5-Tetrahydrodipicolinate + NAD+ <=> H+ + NADH + (2S,4S)-4-Hydroxy-2,3,4,5-tetrahydrodipicolinate  (inside)
   Genes: TGME49_243680

232. L-Alanine + NAD+ + H2O <=> Pyruvate + Ammonia + NADH + H+, EC 1.4.1.1
   H2O + NAD+ + L-Alanine <=> H+ + Ammonia + NADH + Pyruvate  (inside)
   Genes: TGME49_203500 or TGME49_315260

233. L-Alanine + Glyoxylate <=> Pyruvate + Glycine, EC 2.6.1.44
   Glyoxylate + L-Alanine <=> Glycine + Pyruvate  (inside)
   Genes: TGME49_264030 or TGME49_239530

234. L-Cysteine + H2O <=> Hydrogen sulfide + Pyruvate + Ammonia, EC 4.4.1.13, 4.4.1.28, 4.4.1.1
   H2O + L-Cysteine <=> Ammonia + Hydrogen sulfide + Pyruvate  (inside)
   Genes: TGME49_312930

235. Glycine + Tetrahydrofolate + NAD+ <=> 5,10-Methylenetetrahydrofolate + Ammonia + CO2 + NADH + H+, EC 1.4.4.2, 2.1.2.10, 1.8.1.4
   Glycine + NAD+ + Tetrahydrofolate <=> H+ + Ammonia + NADH + CO2 + 5,10-Methylenetetrahydrofolate  (inside)
   Genes: TGME49_201900 or PDHE3II [TGME49_206470] or PDHE3I [TGME49_305980] or TGME49_283820 or TGME49_237470

236. 5,10-Methylenetetrahydrofolate + NADP+ <=> 5,10-Methenyltetrahydrofolate + NADPH, EC 1.5.1.5
   NADP+ + 5,10-Methylenetetrahydrofolate <=> 5,10-Methenyltetrahydrofolate + NADPH  (inside)
   Genes: TGME49_257625

237. ATP + Folinic acid + H+ <=> ADP + Orthophosphate + 5,10-Methenyltetrahydrofolate, EC 6.3.3.2
   H+ + Folinic acid + ATP <=> 5,10-Methenyltetrahydrofolate + ADP + Orthophosphate  (inside)
   Genes: TGME49_208090

238. [Protein]-S8-aminomethyldihydrolipoyllysine + Tetrahydrofolate <=> Dihydrolipoylprotein + 5,10-Methylenetetrahydrofolate + Ammonia, EC 2.1.2.10
   [Protein]-S8-aminomethyldihydrolipoyllysine + Tetrahydrofolate <=> Ammonia + Dihydrolipoylprotein + 5,10-Methylenetetrahydrofolate  (inside)
   Genes: TGME49_237470 or TGME49_283820

239. 5,10-Methylenetetrahydrofolate + 3-Methyl-2-oxobutanoic acid + H2O <=> Tetrahydrofolate + 2-Dehydropantoate, EC 2.1.2.11
   H2O + 3-Methyl-2-oxobutanoic acid + 5,10-Methylenetetrahydrofolate <=> 2-Dehydropantoate + Tetrahydrofolate  (inside)
   Genes: TGME49_257050

240. 5,10-Methylenetetrahydrofolate + Glycine + H2O <=> Tetrahydrofolate + L-Serine, EC 2.1.2.1
   Glycine + H2O + 5,10-Methylenetetrahydrofolate <=> L-Serine + Tetrahydrofolate  (inside)
   Genes: TGME49_234190

241. L-Serine + 5,6,7,8-Tetrahydromethanopterin <=> 5,10-Methylenetetrahydromethanopterin + Glycine + H2O, EC 2.1.2.1
   5,6,7,8-Tetrahydromethanopterin + L-Serine <=> 5,10-Methylenetetrahydromethanopterin + Glycine + H2O  (inside)
   Genes: TGME49_276170 or TGME49_234190

242. Cys-Gly + H2O <=> L-Cysteine + Glycine, EC 3.4.11.2, 3.4.11.1, 3.4.11.23
   H2O + Cys-Gly <=> Glycine + L-Cysteine  (inside)
   Genes: LAP [TGME49_290670]

243. O-Phospho-L-serine + H2O <=> L-Serine + Orthophosphate, EC 3.1.3.3
   H2O + O-Phospho-L-serine <=> L-Serine + Orthophosphate  (inside)
   Genes: TGME49_222900

244. L-Serine + L-Homocysteine <=> L-Cystathionine + H2O, EC 4.2.1.22
   L-Serine + L-Homocysteine <=> H2O + L-Cystathionine  (inside)
   Genes: TGME49_259180 or TGME49_278910

245. (S)-2-Aminobutanoate + 2-Oxoglutarate <=> 2-Oxobutanoate + L-Glutamate, EC 2.6.1.42
   2-Oxoglutarate + (S)-2-Aminobutanoate <=> L-Glutamate + 2-Oxobutanoate  (inside)
   Genes: TGME49_297850

246. O-Phospho-L-serine + 2-Oxoglutarate <=> 3-Phosphonooxypyruvate + L-Glutamate, EC 2.6.1.52
   O-Phospho-L-serine + 2-Oxoglutarate <=> 3-Phosphonooxypyruvate + L-Glutamate  (inside)
   Genes: TGME49_218780

247. L-Glutamine + D-Fructose 6-phosphate <=> L-Glutamate + D-Glucosamine 6-phosphate, EC 2.6.1.16
   D-Fructose 6-phosphate + L-Glutamine <=> L-Glutamate + D-Glucosamine 6-phosphate  (inside)
   Genes: TGME49_231350

248. ATP + L-Glutamate <=> ADP + L-Glutamyl 5-phosphate, EC 2.7.2.11
   L-Glutamate + ATP <=> L-Glutamyl 5-phosphate + ADP  (inside)
   Genes: TGME49_265010

249. L-Glutamate 5-semialdehyde + Orthophosphate + NADP+ <=> L-Glutamyl 5-phosphate + NADPH + H+, EC 1.2.1.41
   L-Glutamate 5-semialdehyde + NADP+ + Orthophosphate <=> H+ + L-Glutamyl 5-phosphate + NADPH  (inside)
   Genes: TGME49_270550

250. ATP + Xanthosine 5'-phosphate + L-Glutamine + H2O <=> AMP + Diphosphate + GMP + L-Glutamate, EC 6.3.5.2
   H2O + Xanthosine 5'-phosphate + ATP + L-Glutamine <=> Diphosphate + L-Glutamate + AMP + GMP  (inside)
   Genes: TGME49_230450

251. L-Isoleucine + 2-Oxoglutarate <=> (S)-3-Methyl-2-oxopentanoic acid + L-Glutamate, EC 2.6.1.42
   L-Isoleucine + 2-Oxoglutarate <=> L-Glutamate + (S)-3-Methyl-2-oxopentanoic acid  (inside)
   Genes: TGME49_297850

252. ATP + L-Glutamate + Ammonia <=> ADP + Orthophosphate + L-Glutamine, EC 6.3.1.2
   L-Glutamate + Ammonia + ATP <=> ADP + Orthophosphate + L-Glutamine  (inside)
   Genes: TGME49_273490

253. ATP + L-Glutamine + tRNA(Gln) <=> AMP + Diphosphate + Glutaminyl-tRNA, EC 6.1.1.18
   tRNA(Gln) + ATP + L-Glutamine <=> Diphosphate + AMP + Glutaminyl-tRNA  (inside)
   Genes: TGME49_217460

254. L-erythro-4-Hydroxyglutamate + 2-Oxoglutarate <=> (4R)-4-Hydroxy-2-oxoglutarate + L-Glutamate, EC 2.6.1.23, 2.6.1.1
   L-erythro-4-Hydroxyglutamate + 2-Oxoglutarate <=> L-Glutamate + (4R)-4-Hydroxy-2-oxoglutarate  (inside)
   Genes: TGME49_248600 or TGME49_314295

255. ATP + Xanthosine 5'-phosphate + Ammonia <=> AMP + Diphosphate + GMP, EC 6.3.5.2
   Xanthosine 5'-phosphate + Ammonia + ATP <=> Diphosphate + AMP + GMP  (inside)
   Genes: TGME49_230450

256. GMP + H2O <=> Guanosine + Orthophosphate, EC 3.1.3.5
   H2O + GMP <=> Guanosine + Orthophosphate  (inside)
   Genes: TGME49_216810 or TGME49_239620

257. Guanosine + Orthophosphate <=> Guanine + alpha-D-Ribose 1-phosphate, EC 2.4.2.1, 2.4.2.15
   Guanosine + Orthophosphate <=> Guanine + alpha-D-Ribose 1-phosphate  (inside)
   Genes: PNP [TGME49_307030] or TGME49_307040

258. Deoxyguanosine + Orthophosphate <=> Guanine + 2-Deoxy-D-ribose 1-phosphate, EC 2.4.2.1, 2.4.2.4
   Orthophosphate + Deoxyguanosine <=> Guanine + 2-Deoxy-D-ribose 1-phosphate  (inside)
   Genes: TGME49_307040 or PNP [TGME49_307030]

259. GMP + Diphosphate <=> Guanine + 5-Phospho-alpha-D-ribose 1-diphosphate, EC 2.4.2.7, 2.4.2.8, 2.4.2.22
   Diphosphate + GMP <=> Guanine + 5-Phospho-alpha-D-ribose 1-diphosphate  (inside)
   Genes: HXGPRT [TGME49_200320] or HXGPRT [TGME49_200320]

260. IMP + Diphosphate <=> Hypoxanthine + 5-Phospho-alpha-D-ribose 1-diphosphate, EC 2.4.2.8
   Diphosphate + IMP <=> 5-Phospho-alpha-D-ribose 1-diphosphate + Hypoxanthine  (inside)
   Genes: HXGPRT [TGME49_200320]

261. UMP + Diphosphate <=> Uracil + 5-Phospho-alpha-D-ribose 1-diphosphate, EC 2.4.2.9
   Diphosphate + UMP <=> Uracil + 5-Phospho-alpha-D-ribose 1-diphosphate  (inside)
   Genes: TGME49_312480

262. Deoxyuridine + Orthophosphate <=> Uracil + 2-Deoxy-D-ribose 1-phosphate, EC 2.4.2.1, 2.4.2.2, 2.4.2.3, 2.4.2.4
   Deoxyuridine + Orthophosphate <=> Uracil + 2-Deoxy-D-ribose 1-phosphate  (inside)
   Genes: TGME49_307040 or PNP [TGME49_307030]

263. Deoxyinosine + Orthophosphate <=> Hypoxanthine + 2-Deoxy-D-ribose 1-phosphate, EC 2.4.2.1, 2.4.2.4
   Deoxyinosine + Orthophosphate <=> 2-Deoxy-D-ribose 1-phosphate + Hypoxanthine  (inside)
   Genes: TGME49_307040 or PNP [TGME49_307030]

264. 5'-S-Methyl-5'-thioinosine + Orthophosphate <=> Hypoxanthine + S-Methyl-5-thio-D-ribose 1-phosphate, EC 2.4.2.44
   5'-S-Methyl-5'-thioinosine + Orthophosphate <=> S-Methyl-5-thio-D-ribose 1-phosphate + Hypoxanthine  (inside)
   Genes: PNP [TGME49_307030]

265. Adenine + H2O <=> Hypoxanthine + Ammonia, EC 3.5.4.2
   H2O + Adenine <=> Ammonia + Hypoxanthine  (inside)
   Genes: TGME49_215480

266. Inosine + Orthophosphate <=> Hypoxanthine + alpha-D-Ribose 1-phosphate, EC 2.4.2.1, 2.4.2.15
   Inosine + Orthophosphate <=> alpha-D-Ribose 1-phosphate + Hypoxanthine  (inside)
   Genes: TGME49_307040 or PNP [TGME49_307030]

267. Nicotinamide-beta-riboside + Orthophosphate <=> Nicotinamide + alpha-D-Ribose 1-phosphate, EC 2.4.2.1
   Nicotinamide-beta-riboside + Orthophosphate <=> Nicotinamide + alpha-D-Ribose 1-phosphate  (inside)
   Genes: TGME49_307040 or PNP [TGME49_307030]

268. Nicotinamide + H2O <=> Nicotinate + Ammonia, EC 3.5.1.19
   H2O + Nicotinamide <=> Nicotinate + Ammonia  (inside)
   Genes: TGME49_281990

269. Nicotinate D-ribonucleoside + Orthophosphate <=> Nicotinate + alpha-D-Ribose 1-phosphate + H+, EC 2.4.2.1
   Nicotinate D-ribonucleoside + Orthophosphate <=> Nicotinate + H+ + alpha-D-Ribose 1-phosphate  (inside)
   Genes: TGME49_307040 or PNP [TGME49_307030]

270. Nicotinate D-ribonucleotide + Diphosphate + ADP + Orthophosphate <=> Nicotinate + 5-Phospho-alpha-D-ribose 1-diphosphate + ATP + H2O + H+, EC 6.3.4.21
   Diphosphate + ADP + Orthophosphate + Nicotinate D-ribonucleotide <=> H2O + Nicotinate + H+ + ATP + 5-Phospho-alpha-D-ribose 1-diphosphate  (inside)
   Genes: TGME49_208530

271. AMP + Diphosphate <=> Adenine + 5-Phospho-alpha-D-ribose 1-diphosphate, EC 2.4.2.7, 2.4.2.8
   Diphosphate + AMP <=> Adenine + 5-Phospho-alpha-D-ribose 1-diphosphate  (inside)
   Genes: HXGPRT [TGME49_200320]

272. Orotidine 5'-phosphate + Diphosphate <=> Orotate + 5-Phospho-alpha-D-ribose 1-diphosphate, EC 2.4.2.10
   Diphosphate + Orotidine 5'-phosphate <=> Orotate + 5-Phospho-alpha-D-ribose 1-diphosphate  (inside)
   Genes: TGME49_259660

273. Xanthosine 5'-phosphate + Diphosphate <=> Xanthine + 5-Phospho-alpha-D-ribose 1-diphosphate, EC 2.4.2.8, 2.4.2.22
   Diphosphate + Xanthosine 5'-phosphate <=> Xanthine + 5-Phospho-alpha-D-ribose 1-diphosphate  (inside)
   Genes: HXGPRT [TGME49_200320] or HXGPRT [TGME49_200320]

274. ATP + D-Ribose 5-phosphate <=> AMP + 5-Phospho-alpha-D-ribose 1-diphosphate, EC 2.7.6.1
   ATP + D-Ribose 5-phosphate <=> AMP + 5-Phospho-alpha-D-ribose 1-diphosphate  (inside)
   Genes: TGME49_284580 or TGME49_220100

275. Xanthosine + Orthophosphate <=> Xanthine + alpha-D-Ribose 1-phosphate, EC 2.4.2.1
   Xanthosine + Orthophosphate <=> Xanthine + alpha-D-Ribose 1-phosphate  (inside)
   Genes: PNP [TGME49_307030] or TGME49_307040

276. Adenosine + Orthophosphate <=> Adenine + alpha-D-Ribose 1-phosphate, EC 2.4.2.1
   Adenosine + Orthophosphate <=> Adenine + alpha-D-Ribose 1-phosphate  (inside)
   Genes: TGME49_307040 or PNP [TGME49_307030]

277. 5'-Methylthioadenosine + Orthophosphate <=> Adenine + S-Methyl-5-thio-D-ribose 1-phosphate, EC 2.4.2.28
   5'-Methylthioadenosine + Orthophosphate <=> Adenine + S-Methyl-5-thio-D-ribose 1-phosphate  (inside)
   Genes: TGME49_310640 or TGME49_235000

278. Deoxyadenosine + Orthophosphate <=> Adenine + 2-Deoxy-D-ribose 1-phosphate, EC 2.4.2.1
   Deoxyadenosine + Orthophosphate <=> Adenine + 2-Deoxy-D-ribose 1-phosphate  (inside)
   Genes: TGME49_307040 or PNP [TGME49_307030]

279. 2-Deoxy-D-ribose 1-phosphate <=> 2-Deoxy-D-ribose 5-phosphate, EC 5.4.2.7
   2-Deoxy-D-ribose 1-phosphate <=> 2-Deoxy-D-ribose 5-phosphate  (inside)
   Genes: GPM2 [TGME49_318580]

280. 2-Deoxy-D-ribose 5-phosphate + ADP <=> Deoxyribose + ATP, EC 2.7.1.229, 2.7.1.15
   ADP + 2-Deoxy-D-ribose 5-phosphate <=> Deoxyribose + ATP  (inside)
   Genes: TGME49_305030

281. 2-Deoxy-D-ribose 5-phosphate <=> D-Glyceraldehyde 3-phosphate + Acetaldehyde, EC 4.1.2.4
   2-Deoxy-D-ribose 5-phosphate <=> Acetaldehyde + D-Glyceraldehyde 3-phosphate  (inside)
   Genes: TGME49_270650 or TGME49_318750

282. Ethanol + NAD+ <=> Acetaldehyde + NADH + H+, EC 1.1.1.71, 1.1.1.1
   NAD+ + Ethanol <=> H+ + Acetaldehyde + NADH  (inside)
   Genes: TGME49_311780

283. D-Glyceraldehyde 3-phosphate <=> Glycerone phosphate, EC 5.3.1.1
   D-Glyceraldehyde 3-phosphate <=> Glycerone phosphate  (inside)
   Genes: TPI-II [TGME49_233500] or TPI-I [TGME49_225930]

284. D-Fructose 1-phosphate <=> Glycerone phosphate + D-Glyceraldehyde, EC 4.1.2.13
   D-Fructose 1-phosphate <=> D-Glyceraldehyde + Glycerone phosphate  (inside)
   Genes: TGME49_321900 or TGME49_236040 or TGME49_236050

285. beta-D-Fructose 1,6-bisphosphate <=> Glycerone phosphate + D-Glyceraldehyde 3-phosphate, EC 4.1.2.13
   beta-D-Fructose 1,6-bisphosphate <=> Glycerone phosphate + D-Glyceraldehyde 3-phosphate  (inside)
   Genes: TGME49_321900 or TGME49_236050 or TGME49_236040

286. D-Fructose 1,6-bisphosphate <=> Glycerone phosphate + D-Glyceraldehyde 3-phosphate, EC 4.1.2.13
   D-Fructose 1,6-bisphosphate <=> Glycerone phosphate + D-Glyceraldehyde 3-phosphate  (inside)
   Genes: TGME49_321900 or TGME49_236050 or TGME49_236040

287. Sedoheptulose 1,7-bisphosphate <=> Glycerone phosphate + D-Erythrose 4-phosphate, EC 4.1.2.13
   Sedoheptulose 1,7-bisphosphate <=> Glycerone phosphate + D-Erythrose 4-phosphate  (inside)
   Genes: TGME49_321900 or TGME49_236050 or TGME49_236040

288. Sedoheptulose 7-phosphate + D-Glyceraldehyde 3-phosphate <=> D-Erythrose 4-phosphate + beta-D-Fructose 6-phosphate, EC 2.2.1.2
   Sedoheptulose 7-phosphate + D-Glyceraldehyde 3-phosphate <=> beta-D-Fructose 6-phosphate + D-Erythrose 4-phosphate  (inside)
   Genes: TGME49_229360

289. beta-D-Fructose 6-phosphate + D-Glyceraldehyde 3-phosphate <=> D-Erythrose 4-phosphate + D-Xylulose 5-phosphate, EC 2.2.1.1
   beta-D-Fructose 6-phosphate + D-Glyceraldehyde 3-phosphate <=> D-Xylulose 5-phosphate + D-Erythrose 4-phosphate  (inside)
   Genes: TGME49_318300 or TGME49_318310

290. beta-D-Glucose 6-phosphate <=> beta-D-Fructose 6-phosphate, EC 5.3.1.9
   beta-D-Glucose 6-phosphate <=> beta-D-Fructose 6-phosphate  (inside)
   Genes: GPI [TGME49_283780] or TGME49_283790

291. ATP + D-Fructose <=> ADP + beta-D-Fructose 6-phosphate, EC 2.7.1.1, 2.7.1.4
   ATP + D-Fructose <=> ADP + beta-D-Fructose 6-phosphate  (inside)
   Genes: TGME49_265450

292. Diphosphate + beta-D-Fructose 6-phosphate <=> Orthophosphate + beta-D-Fructose 1,6-bisphosphate, EC 2.7.1.90
   Diphosphate + beta-D-Fructose 6-phosphate <=> beta-D-Fructose 1,6-bisphosphate + Orthophosphate  (inside)
   Genes: TGME49_281400 or PFKII [TGME49_226960] or TGME49_240890

293. beta-D-Fructose 1,6-bisphosphate + H2O <=> beta-D-Fructose 6-phosphate + Orthophosphate, EC 3.1.3.11
   H2O + beta-D-Fructose 1,6-bisphosphate <=> beta-D-Fructose 6-phosphate + Orthophosphate  (inside)
   Genes: TGME49_205380 or TGME49_247510

294. alpha-D-Glucose 6-phosphate <=> beta-D-Fructose 6-phosphate, EC 5.3.1.9
   alpha-D-Glucose 6-phosphate <=> beta-D-Fructose 6-phosphate  (inside)
   Genes: GPI [TGME49_283780]

295. D-Glyceraldehyde 3-phosphate + Orthophosphate + NAD+ <=> 3-Phospho-D-glyceroyl phosphate + NADH + H+, EC 1.2.1.59, 1.2.1.12
   NAD+ + Orthophosphate + D-Glyceraldehyde 3-phosphate <=> H+ + NADH + 3-Phospho-D-glyceroyl phosphate  (inside)
   Genes: GAPDH2 [TGME49_269190] or GAPDH1 [TGME49_289690]

296. ATP + 3-Phospho-D-glycerate <=> ADP + 3-Phospho-D-glyceroyl phosphate, EC 2.7.2.3
   ATP + 3-Phospho-D-glycerate <=> ADP + 3-Phospho-D-glyceroyl phosphate  (inside)
   Genes: PGKII [TGME49_222020] or PGKI [TGME49_318230]

297. 3-Phospho-D-glyceroyl phosphate <=> 2,3-Bisphospho-D-glycerate, EC 5.4.2.4
   3-Phospho-D-glyceroyl phosphate <=> 2,3-Bisphospho-D-glycerate  (inside)
   Genes: PGMII [TGME49_297060]

298. NAD+ + Protein N6-acetyl-L-lysine + H2O <=> Nicotinamide + Protein lysine + O-Acetyl-ADP-ribose + H+, EC 2.3.1.286
   H2O + Protein N6-acetyl-L-lysine + NAD+ <=> O-Acetyl-ADP-ribose + H+ + Nicotinamide + Protein lysine  (inside)
   Genes: SIR2 [TGME49_227020]

299. NAD+ + Histone N6-acetyl-L-lysine + H2O <=> Nicotinamide + Histone-L-lysine + O-Acetyl-ADP-ribose + H+, EC 2.3.1.286
   H2O + Histone N6-acetyl-L-lysine + NAD+ <=> O-Acetyl-ADP-ribose + H+ + Nicotinamide + Histone-L-lysine  (inside)
   Genes: SIR2 [TGME49_227020]

300. ATP + GMP <=> ADP + GDP, EC 2.7.4.8
   ATP + GMP <=> ADP + GDP  (inside)
   Genes: TGME49_242730

301. P1,P4-Bis(5'-guanosyl) tetraphosphate + H2O <=> GTP + GMP, EC 3.6.1.17
   P1,P4-Bis(5'-guanosyl) tetraphosphate + H2O <=> GTP + GMP  (inside)
   Genes: TGME49_214780

302. GDP + H2O <=> GMP + Orthophosphate, EC 3.6.1.6, 3.6.1.5, 3.6.1.42
   H2O + GDP <=> Orthophosphate + GMP  (inside)
   Genes: TGME49_259960 or TGME49_299250 or TGME49_310810 or TGME49_307800

303. 3',5'-Cyclic GMP + H2O <=> GMP, EC 3.1.4.17, 3.1.4.35
   H2O + 3',5'-Cyclic GMP <=> GMP  (inside)
   Genes: TGME49_228500 or TGME49_280410 or TGME49_202540 or TGME49_241880 or TGME49_257080 or TGME49_226755 or TGME49_266920 or TGME49_310520 or TGME49_233065 or TGME49_318675 or TGME49_272650 or TGME49_224840

304. ATP + D-Glucosamine <=> ADP + D-Glucosamine 6-phosphate, EC 2.7.1.1, 2.7.1.8
   ATP + D-Glucosamine <=> ADP + D-Glucosamine 6-phosphate  (inside)
   Genes: TGME49_265450

305. 3-Phospho-D-glycerate + NAD+ <=> 3-Phosphonooxypyruvate + NADH + H+, EC 1.1.1.95
   NAD+ + 3-Phospho-D-glycerate <=> 3-Phosphonooxypyruvate + H+ + NADH  (inside)
   Genes: TGME49_239820

306. L-Selenomethionine + H2O <=> Methaneselenol + Ammonia + 2-Oxobutanoate, EC 4.4.1.11, 4.4.1.1
   H2O + L-Selenomethionine <=> 2-Oxobutanoate + Ammonia + Methaneselenol  (inside)
   Genes: TGME49_312930

307. dGDP + Thioredoxin disulfide + H2O <=> GDP + Thioredoxin, EC 1.17.4.1
   H2O + dGDP + Thioredoxin disulfide <=> GDP + Thioredoxin  (inside)
   Genes: TGME49_294640 or TGME49_207060 or TGME49_294610

308. dUDP + Thioredoxin disulfide + H2O <=> Thioredoxin + UDP, EC 1.17.4.1
   H2O + dUDP + Thioredoxin disulfide <=> UDP + Thioredoxin  (inside)
   Genes: TGME49_294610 or TGME49_207060 or TGME49_294640

309. 4-Methyl-2-oxopentanoate + CO2 <=> (2S)-2-Isopropyl-3-oxosuccinate, EC 1.1.1.85
   4-Methyl-2-oxopentanoate + CO2 <=> (2S)-2-Isopropyl-3-oxosuccinate  (inside)

310. 4-Methyl-2-oxopentanoate + Thiamin diphosphate <=> 3-Methyl-1-hydroxybutyl-ThPP + CO2, EC 1.2.4.4
   Thiamin diphosphate + 4-Methyl-2-oxopentanoate <=> 3-Methyl-1-hydroxybutyl-ThPP + CO2  (inside)
   Genes: TGME49_314400 and TGME49_239490

311. ATP + L-Aspartate + Ammonia <=> AMP + Diphosphate + L-Asparagine, EC 6.3.1.1, 6.3.5.4
   L-Aspartate + Ammonia + ATP <=> Diphosphate + L-Asparagine + AMP  (inside)
   Genes: TGME49_253430

312. L-Asparagine + H2O <=> L-Aspartate + Ammonia, EC 3.5.5.4, 3.5.1.1, 3.5.1.38
   L-Asparagine + H2O <=> L-Aspartate + Ammonia  (inside)
   Genes: TGME49_288740

313. Carbamoyl phosphate + L-Aspartate <=> Orthophosphate + N-Carbamoyl-L-aspartate, EC 2.1.3.2
   L-Aspartate + Carbamoyl phosphate <=> N-Carbamoyl-L-aspartate + Orthophosphate  (inside)
   Genes: TGME49_215260

314. (S)-Dihydroorotate + H2O <=> N-Carbamoyl-L-aspartate, EC 3.5.2.3
   (S)-Dihydroorotate + H2O <=> N-Carbamoyl-L-aspartate  (inside)
   Genes: TGME49_215260 or TGME49_293610

315. ATP + 1-(5-Phospho-D-ribosyl)-5-amino-4-imidazolecarboxylate + L-Aspartate <=> ADP + Orthophosphate + 1-(5'-Phosphoribosyl)-5-amino-4-(N-succinocarboxamide)-imidazole, EC 6.3.2.6
   L-Aspartate + ATP + 1-(5-Phospho-D-ribosyl)-5-amino-4-imidazolecarboxylate <=> ADP + Orthophosphate + 1-(5'-Phosphoribosyl)-5-amino-4-(N-succinocarboxamide)-imidazole  (inside)
   Genes: TGME49_217360 or TGME49_240220 or TGME49_242790 or TGME49_290620 or TGME49_321410 or TGME49_225028 or TGME49_239050 or TGME49_244470

316. 1-(5'-Phosphoribosyl)-5-amino-4-(N-succinocarboxamide)-imidazole <=> Fumarate + 1-(5'-Phosphoribosyl)-5-amino-4-imidazolecarboxamide, EC 4.3.2.2
   1-(5'-Phosphoribosyl)-5-amino-4-(N-succinocarboxamide)-imidazole <=> 1-(5'-Phosphoribosyl)-5-amino-4-imidazolecarboxamide + Fumarate  (inside)
   Genes: TGME49_263190

317. (S)-Malate <=> Fumarate + H2O, EC 4.2.1.2
   (S)-Malate <=> H2O + Fumarate  (inside)
   Genes: TGME49_267330

318. N6-(1,2-Dicarboxyethyl)-AMP <=> Fumarate + AMP, EC 4.3.2.2
   N6-(1,2-Dicarboxyethyl)-AMP <=> AMP + Fumarate  (inside)
   Genes: TGME49_263190

319. ATP + L-Aspartate <=> ADP + 4-Phospho-L-aspartate, EC 2.7.2.4
   L-Aspartate + ATP <=> ADP + 4-Phospho-L-aspartate  (inside)
   Genes: TGME49_227090

320. L-Aspartate 4-semialdehyde + Orthophosphate + NADP+ <=> 4-Phospho-L-aspartate + NADPH + H+, EC 1.2.1.11
   NADP+ + L-Aspartate 4-semialdehyde + Orthophosphate <=> H+ + 4-Phospho-L-aspartate + NADPH  (inside)
   Genes: TGME49_205420

321. GTP + IMP + L-Aspartate <=> GDP + Orthophosphate + N6-(1,2-Dicarboxyethyl)-AMP, EC 6.3.4.4
   L-Aspartate + GTP + IMP <=> N6-(1,2-Dicarboxyethyl)-AMP + GDP + Orthophosphate  (inside)
   Genes: TGME49_279450

322. L-Aspartate + Oxygen <=> Iminoaspartate + Hydrogen peroxide, EC 1.4.3.16
   L-Aspartate + Oxygen <=> Iminoaspartate + Hydrogen peroxide  (inside)
   Genes: TGME49_294898

323. Glycolate + NAD+ <=> Glyoxylate + NADH + H+, EC 1.1.1.29, 1.1.1.26
   Glycolate + NAD+ <=> H+ + Glyoxylate + NADH  (inside)
   Genes: TGME49_214760

324. ATP + Octanoic acid + Lipoyl-carrier protein E2 <=> [Lipoyl-carrier protein E2]-N6-octanoyl-L-lysine + AMP + Diphosphate, EC 6.3.1.20
   ATP + Octanoic acid + Lipoyl-carrier protein E2 <=> Diphosphate + AMP + [Lipoyl-carrier protein E2]-N6-octanoyl-L-lysine  (inside)
   Genes: TGME49_271820

325. (3R)-3-Hydroxypalmitoyl-[acyl-carrier protein] + NADP+ <=> 3-Oxohexadecanoyl-[acp] + NADPH + H+, EC 1.1.1.100, 2.3.1.86, 2.3.1.85
   NADP+ + (3R)-3-Hydroxypalmitoyl-[acyl-carrier protein] <=> 3-Oxohexadecanoyl-[acp] + H+ + NADPH  (inside)
   Genes: TGME49_217740

Subsystem: Metabolic pathways